Ochrobactrum_A_rhizosphaerae_MAG_02_testmultiplegenomes (TheMEMOLab/SalmonMicrobialGenomeAtlas_SMGA): Pantothenate and CoA biosynthesis
Organism: an organism or community that the file does not name
11 reactions and 8 genes.
The model file names no subsystems; reactions are grouped by the subsystem or pathway that their identifiers have in BiGG, VMH, KEGG or MetaCyc, so a group may be only a fragment of its pathway.

1. ATP pantothenate 4 phosphotransferase, EC 2.7.1.33, 2.7.1.34
   ATP + Pantetheine → H+ + ADP + Pantetheine 4'-phosphate  (cytosol)
   Genes: Ochrobactrum_A_rhizosphaerae_MAG_02__testmultiplegenomes.RAST.CDS.2056

2. ATP pantetheine 4 phosphate adenylyltransferase, EC 2.7.7.3
   ATP + Pantetheine 4'-phosphate → Diphosphate + Dephospho-CoA  (cytosol)
   Genes: Ochrobactrum_A_rhizosphaerae_MAG_02__testmultiplegenomes.RAST.CDS.1943

3. ATP dephospho CoA 3 phosphotransferase, EC 2.7.1.24
   ATP + Dephospho-CoA → H+ + ADP + Coenzyme A  (cytosol)
   Genes: Ochrobactrum_A_rhizosphaerae_MAG_02__testmultiplegenomes.RAST.CDS.2076

4. 2 3 Dihydroxy 3 methylbutanoate NADP plus oxidoreductase isomerizing, EC 1.1.1.86
   H+ + Nicotinamide adenine dinucleotide phosphate - reduced + alac_S ⇌ Nicotinamide adenine dinucleotide phosphate + (R)-2,3-Dihydroxy-3-methylbutanoate  (cytosol)
   Genes: Ochrobactrum_A_rhizosphaerae_MAG_02__testmultiplegenomes.RAST.CDS.648

5. 2 3 Dihydroxy 3 methylbutanoate hydro lyase, EC 4.2.1.9
   (R)-2,3-Dihydroxy-3-methylbutanoate → H2O + 3-Methyl-2-oxobutanoate  (cytosol)
   Genes: Ochrobactrum_A_rhizosphaerae_MAG_02__testmultiplegenomes.RAST.CDS.2961

6. 5 10 Methylenetetrahydrofolate 3 methyl 2 oxobutanoate hydroxymethyltransferase, EC 2.1.2.11
   H2O + 5,10-Methylenetetrahydrofolate + 3-Methyl-2-oxobutanoate ⇌ 5,6,7,8-Tetrahydrofolate + 2-Dehydropantoate  (cytosol)
   Genes: Ochrobactrum_A_rhizosphaerae_MAG_02__testmultiplegenomes.RAST.CDS.89

7. CoA apo acyl carrier protein pantetheinephosphotransferase, EC 2.7.8.-, 2.7.8.7
   Coenzyme A + Apoprotein ⇌ Adenosine 3',5'-bisphosphate + ACP  (cytosol)
   Genes: Ochrobactrum_A_rhizosphaerae_MAG_02__testmultiplegenomes.RAST.CDS.1963

8. ATP pantothenate 4 phosphotransferase, EC 2.7.1.33
   ATP + pnto_R → H+ + ADP + D-4'-Phosphopantothenate  (cytosol)
   Genes: Ochrobactrum_A_rhizosphaerae_MAG_02__testmultiplegenomes.RAST.CDS.2056

9. 4 Phosphopantothenate L cysteine ligase, EC 6.3.2.5
   CTP + L-Cysteine + D-4'-Phosphopantothenate → 2 H+ + Diphosphate + CMP + N-((R)-4-Phosphopantothenoyl)-L-cysteine  (cytosol)
   Genes: Ochrobactrum_A_rhizosphaerae_MAG_02__testmultiplegenomes.RAST.CDS.2357

10. N R 4 Phosphopantothenoyl L cysteine carboxy lyase, EC 4.1.1.36
   H+ + N-((R)-4-Phosphopantothenoyl)-L-cysteine → CO2 + Pantetheine 4'-phosphate  (cytosol)
   Genes: Ochrobactrum_A_rhizosphaerae_MAG_02__testmultiplegenomes.RAST.CDS.2357

11. 4 Phosphopantothenate L cysteine ligase, EC 6.3.2.5, 6.3.2.51
   ATP + L-Cysteine + D-4'-Phosphopantothenate → 2 H+ + Diphosphate + AMP + N-((R)-4-Phosphopantothenoyl)-L-cysteine  (cytosol)
   Genes: Ochrobactrum_A_rhizosphaerae_MAG_02__testmultiplegenomes.RAST.CDS.2357